One subsystem of KBase model GCF_000009545.1, a genome-scale metabolic model of Streptococcus uberis 0140J: 9 reactions and 4 genes.
The model file names no subsystems; reactions are grouped by the subsystem or pathway that their identifiers have in BiGG, VMH, KEGG or MetaCyc, so a group may be only a fragment of its pathway.

- 2-Oxoglutarate + N-acetyl-LL-2,6-diaminopimelate <=> L-Glutamate + L-2-Acetamido-6-oxopimelate in the cytosol. Acetyl-L,L-diaminopimelate aminotransferase (EC 2.6.1.-), encoded by SUB_RS00205.
- H2O + Acetyl-CoA + tetrahydrodipicolinate <=> CoA + L-2-Acetamido-6-oxopimelate in the cytosol. Acetyl-CoA:L-2,3,4,5-tetrahydrodipicolinate N2-acetyltransferase (EC 2.3.1.89), encoded by SUB_RS08455.
- H2O + N-acetyl-LL-2,6-diaminopimelate <=> Acetate + LL-2,6-Diaminopimelate in the cytosol. N6-Acetyl-LL-2,6-diaminoheptanedioate amidohydrolase (EC 3.5.1.47), encoded by SUB_RS08450.
- LL-2,6-Diaminopimelate => meso-2,6-Diaminopimelate in the cytosol. LL-2,6-Diaminoheptanedioate 2-epimerase (EC 5.1.1.7), no gene assigned.
- H+ + meso-2,6-Diaminopimelate => CO2 + L-Lysine in the cytosol. meso-2,6-diaminoheptanedioate carboxy-lyase (L-lysine-forming) (EC 4.1.1.20), encoded by SUB_RS02105.
- ATP + meso-2,6-Diaminopimelate + UDP-N-acetylmuramoyl-L-alanyl-D-glutamate => ADP + Phosphate + H+ + UDP-N-acetylmuramoyl-L-alanyl-D-gamma-glutamyl-meso-2-6-diaminopimelate in the cytosol. UDP-N-acetylmuramoyl-L-alanyl-D-glutamate:(L)-meso-2,6-diaminoheptanedioate gamma-ligase (ADP-forming) (EC 6.3.2.13), no gene assigned.
- ATP + Ala-Ala + UDP-N-acetylmuramoyl-L-alanyl-D-gamma-glutamyl-meso-2-6-diaminopimelate => ADP + Phosphate + H+ + UDP-N-acetylmuramoyl-L-alanyl-D-glutamyl-6-carboxy-L-lysyl-D-alanyl- D-alanine in the cytosol. UDP-N-acetylmuramoyl-L-alanyl-D-glutamyl-meso-2,6-diaminoheptanedioate:D-alanyl-D-alanine ligase(ADP-forming) (EC 6.3.2.10, 6.3.2.15), no gene assigned.
- L-2-Amino-6-oxopimelate => H2O + H+ + tetrahydrodipicolinate in the cytosol. rxn03012 (EC 3.5.99.-), no gene assigned.
- NADPH + H+ + Dihydrodipicolinate => NADP + tetrahydrodipicolinate in the cytosol. 2,3,4,5-Tetrahydrodipicolinate:NADP+ oxidoreductase (EC 1.3.1.26), no gene assigned.

Subsystem: Lysine biosynthesis